bin42.fa_assembly.RAST.mdl (vicru93/Community-scale-metabolic-modelling-in-AD): Nitrogen metabolism
Organism: an organism or community that the file does not name
5 reactions and 8 genes.
The model file names no subsystems; reactions are grouped by the subsystem or pathway that their identifiers have in BiGG, VMH, KEGG or MetaCyc, so a group may be only a fragment of its pathway.

1. nitrous-oxide:NAD+ oxidoreductase, EC 1.7.1.14
   NADH [cytosol] + H+ [cytosol] + 2 NO [extracellular space] -> H2O [cytosol] + NAD [cytosol] + Nitrous oxide [extracellular space]
   Genes: bin42.fa_assembly.RAST.CDS.480 and bin42.fa_assembly.RAST.CDS.480_mRNA

2. ammonium-hydroxide:NADP+ oxidoreductase, EC 1.7.1.4, 1.7.1.15, 1.6.6.-
   3 NADH + 5 H+ + Nitrite -> 2 H2O + 3 NAD + NH3  (cytosol)
   Genes: bin42.fa_assembly.RAST.CDS.761_mRNA and bin42.fa_assembly.RAST.CDS.617 and bin42.fa_assembly.RAST.CDS.617_mRNA and bin42.fa_assembly.RAST.CDS.761

3. ammonia:NAD+ oxidoreductase, EC 1.7.99.1, 1.7.1.10
   H2O + NAD + NH3 <-> NADH + 2 H+ + Hydroxylamine  (cytosol)
   Genes: bin42.fa_assembly.RAST.CDS.1221 and bin42.fa_assembly.RAST.CDS.1221_mRNA

4. Nitrite reductase (NAD(P)H), EC 1.7.1.4
   3 NADPH + 5 H+ + Nitrite -> 2 H2O + 3 NADP + NH3  (cytosol)
   Genes: bin42.fa_assembly.RAST.CDS.761_mRNA and bin42.fa_assembly.RAST.CDS.617 and bin42.fa_assembly.RAST.CDS.617_mRNA and bin42.fa_assembly.RAST.CDS.761

5. carbamate hydro-lyase, EC 3.5.1.110, 4.2.1.104
   2 H+ + Carbamate -> CO2 + NH3  (cytosol)